One subsystem of mitomodels (opencobra/cobratoolbox), a genome-scale metabolic model of Homo sapiens: 16 reactions and 17 genes.

1. Palmitoyl Coenzyme A Hydrolase, EC 3.1.2.2
   Water + Stearoyl Coenzyme A (N-C18:0 Coenzyme A) ⇌ Proton + Coenzyme A + Octadecanoate (N-C18:0)  (mitochondrion)
   Genes: (ACOT2) or (ACOT7)
   Evidence: PMID 10092594, 10578051, 16103133, 16940157, 9153233

2. Palmitoyl Coenzyme A Hydrolase, EC 3.1.2.2
   Water + Arachidoyl Coenzyme A ⇌ Proton + Coenzyme A + Arachidic Acid  (mitochondrion)
   Genes: (ACOT2) or (ACOT7)
   Evidence: PMID 10092594, 10578051, 16103133, 16940157, 9153233

3. Palmitoyl Coenzyme A Hydrolase, EC 3.1.2.2
   Water + Docosanoyl Coenzyme A ⇌ Proton + Coenzyme A + Docosanoic Acid  (mitochondrion)
   Genes: (ACOT2) or (ACOT7)
   Evidence: PMID 10092594, 10578051, 16103133, 16940157, 9153233
   Note: IT - BiGG equivalent to C04308 is ptd2meeta_SC which has a yeast specific formula

4. Palmitoyl Coenzyme A Hydrolase, EC 3.1.2.2
   Water + Tetracosanoyl Coenzyme A ⇌ Proton + Coenzyme A + Lignocerate  (mitochondrion)
   Genes: (ACOT2) or (ACOT7)
   Evidence: PMID 10092594, 10578051, 16103133, 16940157, 9153233
   Note: IT - fixed proton

5. 2, 4-Dienoyl Coenzyme A Reductase (NADPH), EC 1.3.1.34
   Proton + Nicotinamide Adenine Dinucleotide Phosphate - Reduced + 2-Trans-Cis,Cis,Cis,Cis-4,8,11,14-Eicosapentaenoyl Coenzyme A → Nicotinamide Adenine Dinucleotide Phosphate + Trans-3-Cis-8,11,14-Eicosatetraenoyl Coenzyme A  (mitochondrion)
   Genes: DECR1 or DECR2
   Evidence: PMID 10407780, 7775433

6. Dodecenoyl Coenzyme A Isomerase, EC 5.3.3.8, 5.3.3.-
   Trans-3-Cis-8,11,14-Eicosatetraenoyl Coenzyme A → Trans-2-Cis,Cis,Cis-8,11,14-Eicosatetraenoyl Coenzyme A  (mitochondrion)
   Genes: ECH1 or ECI1 or ECI2
   Evidence: PMID 10407780, 7775433

7. Enoyl Coenzyme A Hydratase, EC 4.2.1.17
   Water + Trans-2-Cis,Cis,Cis-8,11,14-Eicosatetraenoyl Coenzyme A → 3(S)-Hydroxy-Dihomo-Gama-Linolenoyl Coenzyme A  (mitochondrion)
   Genes: HADHA or ECHS1
   Evidence: PMID 7775433, 10407780, 10970790

8. 3-Hydroxyacyl Coenzyme A Dehydrogenase, EC 1.1.1.35, 1.1.1.211
   Nicotinamide Adenine Dinucleotide + 3(S)-Hydroxy-Dihomo-Gama-Linolenoyl Coenzyme A → Proton + Nicotinamide Adenine Dinucleotide - Reduced + 3-Oxo-Dihomo-Gama-Linolenoyl Coenzyme A  (mitochondrion)
   Genes: HSD17B10 or HADHA or HADH
   Evidence: PMID 7775433, 10407780, 10970790

9. Acetyl Coenzyme A C-Acyltransferase, EC 2.3.1.16, 1.1.1.211
   Coenzyme A + 3-Oxo-Dihomo-Gama-Linolenoyl Coenzyme A → Acetyl Coenzyme A + Gamma-Linolenoyl Coenzyme A  (mitochondrion)
   Genes: HADHA or HADHB or ACAA2
   Evidence: PMID 10407780, 7775433

10. Acetyl Coenzyme A C-Acyltransferase, EC 2.3.1.16, 1.1.1.211
   Acetyl Coenzyme A + 4Z,7Z,10Z-Hexadecatrienoyl Coenzyme A ⇌ Coenzyme A + 3-Oxo-6Z,9Z,12Z-Octadecatrienoyl Coenzyme A  (mitochondrion)
   Genes: HADHA or HADHB or ACAA2
   Evidence: PMID 10407780, 7775433

11. 3-Hydroxyacyl Coenzyme A Dehydrogenase, EC 1.1.1.35, 1.1.1.211
   Nicotinamide Adenine Dinucleotide + 3(S)-Hydroxy-6Z,9Z,12Z-Octadecatrienoyl Coenzyme A ⇌ Proton + Nicotinamide Adenine Dinucleotide - Reduced + 3-Oxo-6Z,9Z,12Z-Octadecatrienoyl Coenzyme A  (mitochondrion)
   Genes: HSD17B10 or HADHA or HADH
   Evidence: PMID 10407780, 7775433

12. Medium-Chain Acyl Coenzyme A Dehydrogenase, EC 1.3.8.7, 1.3.8.8, 1.3.8.9, 1.3.99.-
   Flavin Adenine Dinucleotide Oxidized + Gamma-Linolenoyl Coenzyme A → Flavin Adenine Dinucleotide Reduced + 2E,6Z,9Z,12Z-Octadecatetraenoyl Coenzyme A  (mitochondrion)
   Genes: ACADVL or ACADL or ACADM or ACAD9
   Evidence: PMID 10407780, 7775433

13. Enoyl Coenzyme A Hydratase, EC 4.2.1.17
   Water + 2E,6Z,9Z,12Z-Octadecatetraenoyl Coenzyme A → 3(S)-Hydroxy-6Z,9Z,12Z-Octadecatrienoyl Coenzyme A  (mitochondrion)
   Genes: HADHA or ECHS1
   Evidence: PMID 10407780, 7775433

14. Medium-Chain Acyl Coenzyme A Dehydrogenase, EC 1.3.8.7, 1.3.8.8, 1.3.8.9, 1.3.99.-
   Flavin Adenine Dinucleotide Oxidized + Dihomo-Gamma-Linolenyl Coenzyme A → Flavin Adenine Dinucleotide Reduced + Trans-2-Cis,Cis,Cis-8,11,14-Eicosatetraenoyl Coenzyme A  (mitochondrion)
   Genes: ACADVL or ACADL or ACADM or ACAD9

15. Medium-Chain Acyl Coenzyme A Dehydrogenase, EC 1.3.8.7, 1.3.8.8, 1.3.8.9, 1.3.99.-
   Oxygen + 4Z,7Z,10Z-Hexadecatrienoyl Coenzyme A → Hydrogen Peroxide + 2E,4Z,7Z,10Z-Hexadecatetraenoyl Coenzyme A  (mitochondrion)
   Genes: ACADVL or ACADL or ACADM or ACAD9
   Evidence: PMID 10407780, 7775433

16. 2, 4-Dienoyl Coenzyme A Reductase (NADPH), EC 1.3.1.34
   Proton + Nicotinamide Adenine Dinucleotide Phosphate - Reduced + 2E,4Z,7Z,10Z-Hexadecatetraenoyl Coenzyme A ⇌ Nicotinamide Adenine Dinucleotide Phosphate + 3Z,7Z,10Z-Hexadecatrienoyl Coenzyme A  (mitochondrion)
   Genes: DECR1 or DECR2
   Evidence: PMID 10407780, 7775433

Genes: ACOT2, ACOT7, DECR1, DECR2, ECH1, ECI1, ECI2, ACADVL, ACADL, ACADM, ACAD9, HADHA, ECHS1, HSD17B10, HADH, HADHB, ACAA2

Subsystem: Fatty acid synthesis